Pentose and glucuronate interconversions in Agathobacter rectalis ATCC 33656
Subsystem of 515619.6 (emmamglass/PATHGENN), a genome-scale metabolic model of Agathobacter rectalis ATCC 33656. It holds 8 reactions and 7 genes.
The model file names no subsystems; reactions are grouped by the subsystem or pathway that their identifiers have in BiGG, VMH, KEGG or MetaCyc, so a group may be only a fragment of its pathway.
The model names genes by KEGG entries, such as ppy:PPE_00921. These are probably homologs, not this organism's own genes.

- beta-D-Xylose + NADP <-> D-Xylonolactone + NADPH + H+ in the cytosol. D-xylose:NADP+ 1-oxidoreductase (EC 1.1.1.179), encoded by ppy:PPE_00921.
- D-Altronate + NAD <-> D-Tagaturonate + NADH + H+ in the cytosol. D-Altronate:NAD+ 3-oxidoreductase (EC 1.1.1.58), encoded by sbu:SpiBuddy_3010.
- Xylitol + NAD <-> NADH + H+ + D-Lyxulose in the cytosol. 2,3-cis-polyol(DPN) dehydrogenase (C3-5) (EC 1.1.1.9), encoded by ere:EUBREC_1410.
- D-Lyxulose + ATP <-> ADP + H+ + D-Xylulose5-phosphate in the cytosol. Xylulokinase (EC 2.7.1.17), encoded by ere:EUBREC_2559.
- L-ribulose-5-phosphate <-> D-Xylulose5-phosphate in the cytosol. L-ribulose-5-phosphate 4-epimerase (EC 5.1.3.4), encoded by ere:EUBREC_0669.
- alpha-D-Ribulose + ATP <-> ADP + H+ + D-Ribulose5-phosphate in the cytosol. ATP:D-ribulose 5-phosphotransferase (EC 2.7.1.16), encoded by lpl:lp_3556.
- L-Ribulose + ATP <-> L-ribulose-5-phosphate + ADP + H+ in the cytosol. ATP:L-ribulose 5-phosphotransferase (EC 2.7.1.16), encoded by lpl:lp_3556.
- 2-Dehydro-3-deoxy-D-xylonate <-> Pyruvate + Glycolaldehyde in the cytosol. 2-Dehydro-3-Deoxy-D-Pentonate Glycolaldehyde-Lyase (Pyruvate-Forming) (EC 4.1.2.28), encoded by lrs:PX52LOC_00995.

Genes: ere:EUBREC_2559, ppy:PPE_00921, ere:EUBREC_0669, sbu:SpiBuddy_3010, ere:EUBREC_1410, lpl:lp_3556, lrs:PX52LOC_00995